Pathway: Sulfur metabolism - Streptococcus pneumoniae ATCC 700669 (serotype 23F ST81 lineage)
KEGG pathway sne00920
Organism: Streptococcus pneumoniae ATCC 700669 (serotype 23F ST81 lineage) (Prokaryotes > Bacteria > Bacilli > Streptococcus)
Genes are placed on KEGG's reference pathway by orthology. The organism may not use every step.
Class: Metabolism > Energy metabolism

Sulfur is an essential element for life and the metabolism of organic sulfur compounds plays an important role in the global sulfur cycle. Sulfur occurs in various oxidation states ranging from +6 in sulfate to -2 in sulfide (H2S). Sulfate reduction can occur in both an energy consuming assimilatory pathway and an energy producing dissimilatory pathway. The assimilatory pathway, which is found in a wide range of organisms, produces reduced sulfur compounds for the biosynthesis of S-containing amino acids and does not lead to direct excretion of sulfide. In the dissimilatory pathway, which is restricted to obligatory anaerobic bacterial and archaeal lineages, sulfate (or sulfur) is the terminal electron acceptor of the respiratory chain producing large quantities of inorganic sulfide. Both pathways start from the activation of sulfate by reaction with ATP to form adenylyl sulfate (APS). In the assimilatory pathway APS is converted to 3'-phosphoadenylyl sulfate (PAPS) and then reduced to sulfite, and sulfite is further reduced to sulfide by the assimilatory sulfite reductase. In the dissimilatory pathway APS is directly reduced to sulfite, and sulfite is further reduced to sulfide by the dissimilatory sulfite reductase. The capacity for oxidation of sulfur is quite widespread among bacteria and archaea, comprising phototrophs and chemolithoautotrophs. The SOX (sulfur-oxidation) system is a well-known sulfur oxidation pathway and is found in both photosynthetic and non-photosynthetic sulfur-oxidizing bacteria. Green sulfur bacteria and purple sulfur bacteria carry out anoxygenic photosynthesis with reduced sulfur compounds such as sulfide and elemental sulfur, as well as thiosulfate (in some species with the SOX system), as the electron donor for photoautotrophic growth. In some chemolithoautotrophic sulfur oxidizers (such as Thiobacillus denitrificans), it has been suggested that dissimilatory sulfur reduction enzymes operate in the reverse direction, forming a sulfur oxidation pathway from sulfite to APS and then to sulfate.

Cysteine biosynthesis, serine => cysteine (module M00021, complete in this genome):
Step 1: L-Serine => O-Acetyl-L-serine. L-Serine + Acetyl-CoA <=> O-Acetyl-L-serine + CoA (R00586, EC 2.3.1.30). Catalysed by serine O-acetyltransferase: cysE (SPN23F05320).
Step 2: O-Acetyl-L-serine + Hydrogen sulfide => L-Cysteine. O-Acetyl-L-serine + Hydrogen sulfide <=> L-Cysteine + Acetate (R00897, EC 2.5.1.47). Catalysed by cysteine synthase: cysM (SPN23F22430).

Further reactions:
  3'-Phosphoadenylyl sulfate => Adenylyl sulfate. 3'-Phosphoadenylyl sulfate + H2O <=> Adenylyl sulfate + Orthophosphate (R00508, EC 3.1.3.7). Catalysed by bifunctional oligoribonuclease and PAP phosphatase NrnA: SPN23F11920.
  O-Succinyl-L-homoserine + Hydrogen sulfide => Succinate + L-Homocysteine. O-Succinyl-L-homoserine + Hydrogen sulfide <=> L-Homocysteine + Succinate (R01288, EC 2.5.1.48). Catalysed by cystathionine gamma-synthase: SPN23F14890.
  L-Homoserine => O-Succinyl-L-homoserine. Succinyl-CoA + L-Homoserine <=> CoA + O-Succinyl-L-homoserine (R01777, EC 2.3.1.46). Catalysed by homoserine O-succinyltransferase/O-acetyltransferase: metA (SPN23F15930).

Compounds on the reference map, across all species:
Acetate; Succinate; 3'-Phosphoadenylyl sulfate; Adenosine 3',5'-bisphosphate; Sulfate; L-Serine; Acetaldehyde; Sulfur; Sulfite; L-Cysteine; L-Homocysteine; Adenylyl sulfate; Taurine; L-Homoserine; Hydrogen sulfide; Thiosulfate; Methanethiol; Dimethyl sulfide; O-Acetyl-L-serine; O-Succinyl-L-homoserine; Trithionate; Tetrathionate; 2-(Methylthio)ethanesulfonate; S,S-Dimethyl-beta-propiothetin; 3-(Methylthio)propanoate; Dimethyl sulfone; Dimethyl sulfoxide; Methanesulfonic acid; Alkanesulfonate; S-Sulfanylglutathione; Polysulfide; 3-(Methylthio)propanoyl-CoA; 3-(Methylthio)acryloyl-CoA

Modules complete in this genome:
  Cysteine biosynthesis, serine => cysteine (M00021)
